One subsystem of bin5.fa_assembly.RAST.mdl (vicru93/Community-scale-metabolic-modelling-in-AD), a genome-scale metabolic model of an organism or community that the file does not name: 13 reactions and 12 genes.
The model file names no subsystems; reactions are grouped by the subsystem or pathway that their identifiers have in BiGG, VMH, KEGG or MetaCyc, so a group may be only a fragment of its pathway.

1. N-Succinyl-LL-2,6-diaminoheptanedioate amidohydrolase, EC 3.5.1.18
   H2O + N-Succinyl-L-2,6-diaminopimelate <=> Succinate + LL-2,6-Diaminopimelate  (cytosol)
   Genes: bin5.fa_assembly.RAST.CDS.1504 and bin5.fa_assembly.RAST.CDS.1504_mRNA

2. N6-Acetyl-LL-2,6-diaminoheptanedioate amidohydrolase, EC 3.5.1.47
   H2O + N-acetyl-LL-2,6-diaminopimelate <=> Acetate + LL-2,6-Diaminopimelate  (cytosol)
   Genes: bin5.fa_assembly.RAST.CDS.1636 and bin5.fa_assembly.RAST.CDS.1636_mRNA

3. LL-2,6-Diaminoheptanedioate 2-epimerase, EC 5.1.1.7
   LL-2,6-Diaminopimelate => meso-2,6-Diaminopimelate  (cytosol)

4. UDP-N-acetylmuramoyl-L-alanyl-D-glutamate:(L)-meso-2,6-diaminoheptanedioate gamma-ligase (ADP-forming), EC 6.3.2.13
   ATP + meso-2,6-Diaminopimelate + UDP-N-acetylmuramoyl-L-alanyl-D-glutamate => ADP + Phosphate + H+ + UDP-N-acetylmuramoyl-L-alanyl-D-gamma-glutamyl-meso-2-6-diaminopimelate  (cytosol)
   Genes: bin5.fa_assembly.RAST.CDS.1539 and bin5.fa_assembly.RAST.CDS.1539_mRNA

5. UDP-N-acetylmuramoyl-L-alanyl-D-glutamyl-meso-2,6-diaminoheptanedioate:D-alanyl-D-alanine ligase(ADP-forming), EC 6.3.2.15, 6.3.2.10
   ATP + Ala-Ala + UDP-N-acetylmuramoyl-L-alanyl-D-gamma-glutamyl-meso-2-6-diaminopimelate => ADP + Phosphate + H+ + UDP-N-acetylmuramoyl-L-alanyl-D-glutamyl-6-carboxy-L-lysyl-D-alanyl- D-alanine  (cytosol)

6. meso-2,6-diaminoheptanedioate carboxy-lyase (L-lysine-forming), EC 4.1.1.20
   H+ + meso-2,6-Diaminopimelate => CO2 + L-Lysine  (cytosol)
   Genes: bin5.fa_assembly.RAST.CDS.789_mRNA and bin5.fa_assembly.RAST.CDS.789

7. L-aspartate-4-semialdehyde hydro-lyase [adding pyruvate and cyclizing; (2S,4S)-4-hydroxy-2,3,4,5-tetrahydrodipicolinate-forming], EC 4.3.3.7
   Pyruvate + L-Aspartate4-semialdehyde => H2O + H+ + (2S,4S)-4-Hydroxy-2,3,4,5-tetrahydrodipicolinate  (cytosol)
   Genes: bin5.fa_assembly.RAST.CDS.2289 and bin5.fa_assembly.RAST.CDS.2289_mRNA

8. 2,3,4,5-tetrahydrodipicolinate:NADP+ 4-oxidoreductase
   H2O + NADP + tetrahydrodipicolinate <=> NADPH + H+ + (2S,4S)-4-Hydroxy-2,3,4,5-tetrahydrodipicolinate  (cytosol)
   Genes: bin5.fa_assembly.RAST.CDS.2290 and bin5.fa_assembly.RAST.CDS.2290_mRNA

9. 2,3,4,5-tetrahydrodipicolinate:NAD+ 4-oxidoreductase, EC 1.17.1.8
   H2O + NAD + tetrahydrodipicolinate <=> NADH + H+ + (2S,4S)-4-Hydroxy-2,3,4,5-tetrahydrodipicolinate  (cytosol)
   Genes: bin5.fa_assembly.RAST.CDS.2290 and bin5.fa_assembly.RAST.CDS.2290_mRNA

10. rxn03012, EC 3.5.99.-
   L-2-Amino-6-oxopimelate => H2O + H+ + tetrahydrodipicolinate  (cytosol)

11. 2,3,4,5-Tetrahydrodipicolinate:NADP+ oxidoreductase, EC 1.3.1.26
   NADP + tetrahydrodipicolinate <=> NADPH + H+ + Dihydrodipicolinate  (cytosol)
   Genes: bin5.fa_assembly.RAST.CDS.2290 and bin5.fa_assembly.RAST.CDS.2290_mRNA

12. Acetyl-CoA:L-2,3,4,5-tetrahydrodipicolinate N2-acetyltransferase, EC 2.3.1.89
   H2O + Acetyl-CoA + tetrahydrodipicolinate => CoA + L-2-Acetamido-6-oxopimelate  (cytosol)

13. Acetyl-L,L-diaminopimelate aminotransferase, EC 2.6.1.-
   L-2-Acetamido-6-oxopimelate + L-Glutamate => 2-Oxoglutarate + N-acetyl-LL-2,6-diaminopimelate  (cytosol)

Genes: bin5.fa_assembly.RAST.CDS.1636, bin5.fa_assembly.RAST.CDS.1636_mRNA, bin5.fa_assembly.RAST.CDS.1539, bin5.fa_assembly.RAST.CDS.1539_mRNA, bin5.fa_assembly.RAST.CDS.789_mRNA, bin5.fa_assembly.RAST.CDS.789, bin5.fa_assembly.RAST.CDS.2290, bin5.fa_assembly.RAST.CDS.2290_mRNA, bin5.fa_assembly.RAST.CDS.1504, bin5.fa_assembly.RAST.CDS.1504_mRNA, bin5.fa_assembly.RAST.CDS.2289, bin5.fa_assembly.RAST.CDS.2289_mRNA

Subsystem: Lysine biosynthesis